Glycine and Serine Metabolism in an organism or community that the file does not name
Subsystem of SRR9275233.asm1 (Gibbons-Lab/2021_microbiome_course_data), a genome-scale metabolic model of an organism or community that the file does not name. It holds 15 reactions and 19 genes.
The model file names no subsystems; reactions are grouped by the subsystem or pathway that their identifiers have in BiGG, VMH, KEGG or MetaCyc, so a group may be only a fragment of its pathway.

1. (S)-alpha-hydroxyglutarate dehydrogenase (AHGDx), EC 1.1.1.272, 1.1.1.399
   (S)-2-Hydroxyglutarate + Nicotinamide adenine dinucleotide <-> 2-Oxoglutarate + H+ + Nicotinamide adenine dinucleotide - reduced  (cytosol)
   Genes: k141_183_154

2. D-serine dehydrogenase (DSERDHr)
   Nicotinamide adenine dinucleotide phosphate + D-Serine <-> 2-Aminomalonate semialdehyde + H+ + Nicotinamide adenine dinucleotide phosphate - reduced  (cytosol)
   Genes: k141_246_17

3. L-serine dehydrogenase (LSERDHr), EC 1.1.1.276
   Nicotinamide adenine dinucleotide phosphate + L-Serine <-> 2-Aminomalonate semialdehyde + H+ + Nicotinamide adenine dinucleotide phosphate - reduced  (cytosol)
   Genes: k141_246_17

4. Glycerate kinase (GLYCK2), EC 2.7.1.165, 2.7.1.31
   ATP + (R)-Glycerate -> D-Glycerate 2-phosphate + ADP + H+  (cytosol)
   Genes: k141_15_6

5. Homoserine dehydrogenase  NADH   irreversible (HSDxi), EC 1.1.1.3
   L-Aspartate 4-semialdehyde + H+ + Nicotinamide adenine dinucleotide - reduced -> L-Homoserine + Nicotinamide adenine dinucleotide  (cytosol)
   Genes: k141_48_38

6. Phosphoglycerate dehydrogenase (PGCD), EC 1.1.1.95
   3-Phospho-D-glycerate + Nicotinamide adenine dinucleotide -> 3-Phosphohydroxypyruvate + H+ + Nicotinamide adenine dinucleotide - reduced  (cytosol)
   Genes: k141_146_28 or k141_183_102 or k141_183_154 or k141_228_22 or (k141_146_28 and k141_183_154)

7. Phosphoserine transaminase (PSERT), EC 2.6.1.52
   3-Phosphohydroxypyruvate + L-Glutamate -> 2-Oxoglutarate + O-Phospho-L-serine  (cytosol)
   Genes: k141_183_103

8. Phosphoserine phosphatase (L-serine) (PSP_L), EC 3.1.3.3
   H2O + O-Phospho-L-serine -> Phosphate + L-Serine  (cytosol)
   Genes: k141_197_9

9. Glycine hydroxymethyltransferase, reversible (GHMT2r), EC 2.1.2.1
   L-Serine + 5,6,7,8-Tetrahydrofolate <-> Glycine + H2O + 5,10-Methylenetetrahydrofolate  (cytosol)
   Genes: k141_249_13

10. Glycine C-acetyltransferase (GLYAT), EC 2.3.1.29, 2.3.1.37
   Acetyl-CoA + Glycine <-> L-2-Amino-3-oxobutanoate + Coenzyme A  (cytosol)
   Genes: k141_177_14

11. L-serine deaminase (SERD_L), EC 4.3.1.15, 4.3.1.17, 4.3.1.19
   L-Serine -> Ammonium + Pyruvate  (cytosol)
   Genes: k141_242_37 or k141_73_36

12. Phospho-L-serine phosphatase (periplasmic) (PSP_Lpp), EC 3.1.3.3
   H2O + O-Phospho-L-serine -> Phosphate + L-Serine  (periplasm)
   Genes: k141_235_83

13. Sarcosine oxidase (SARCOX), EC 1.5.3.1
   H2O + O2 + Sarcosine -> Formaldehyde + Glycine + Hydrogen peroxide  (cytosol)
   Genes: k141_201_72

14. D-serine deaminase (SERD_D), EC 4.3.1.18
   D-Serine -> Ammonium + Pyruvate  (cytosol)
   Genes: k141_73_36

15. L-threonine dehydrogenase (THRD), EC 1.1.1.103
   Nicotinamide adenine dinucleotide + L-Threonine -> L-2-Amino-3-oxobutanoate + H+ + Nicotinamide adenine dinucleotide - reduced  (cytosol)
   Genes: k141_177_13 or k141_18_13 or k141_201_76 or k141_65_1

Genes: k141_183_154, k141_246_17, k141_249_13, k141_177_14, k141_15_6, k141_48_38, k141_146_28, k141_183_102, k141_228_22, k141_183_103, k141_197_9, k141_235_83, k141_201_72, k141_73_36, k141_242_37, k141_177_13, k141_18_13, k141_201_76, k141_65_1